One subsystem of Lactobacillus hamsteri DSM 5661 = JCM 6256 (Tjmoutinho/Lactobacillus), a genome-scale metabolic model of Lactobacillus hamsteri DSM 5661 = JCM 6256: 4 reactions and 8 genes.
The model file names no subsystems; reactions are grouped by the subsystem or pathway that their identifiers have in BiGG, VMH, KEGG or MetaCyc, so a group may be only a fragment of its pathway.

reaction | equation | compartment | EC | gene rule | PMID
3-oxopropanoate:NADP+ oxidoreductase (CoA-malonylating) | NADP + CoA + 3-Oxopropanoate <=> NADPH + H+ + Malonyl-CoA | cytosol | 1.2.1.-, 1.2.1.18, 1.2.1.75 | 1423754_._3_._peg_._184 | -
propanoyl-CoA:phosphate propanoyltransferase | Phosphate + Propionyl-CoA <=> CoA + Propionyl phosphate | cytosol | 2.3.1.-, 2.3.1.222, 2.3.1.8 | 1423754_._3_._peg_._850 | -
ATP:propanoate phosphotransferase | ATP + Propionate <=> ADP + Propionyl phosphate | cytosol | 2.7.2.1, 2.7.2.15 | 1423754_._3_._peg_._112 or 1423754_._3_._peg_._1465 | -
2-Hydroxybutyrate:NAD+ oxidoreductase | NAD + 2-Hydroxybutyrate <=> NADH + H+ + 2-Oxobutyrate | cytosol | 1.1.1.27 | 1423754_._3_._peg_._1003 or 1423754_._3_._peg_._1254 or 1423754_._3_._peg_._1586 or 1423754_._3_._peg_._1709 | -

Genes: 1423754_._3_._peg_._184, 1423754_._3_._peg_._850, 1423754_._3_._peg_._112, 1423754_._3_._peg_._1465, 1423754_._3_._peg_._1003, 1423754_._3_._peg_._1254, 1423754_._3_._peg_._1586, 1423754_._3_._peg_._1709

Subsystem: Propanoate metabolism